CC (cumbof/muODE): xanthine and xanthosine salvage
Organism: an organism or community that the file does not name
13 reactions and 2 genes.

- Phosphate + Adenosine <=> Adenine + Ribose 1-phosphate in the cytosol. Adenosine:phosphate alpha-D-ribosyltransferase (EC 2.4.2.1), encoded by CP102277_1_2283.
- Phosphate + Deoxyadenosine <=> Adenine + deoxyribose-1-phosphate in the cytosol. Deoxyadenosine:orthophosphate ribosyltransferase (EC 2.4.2.1), encoded by CP102277_1_2283.
- Phosphate + Deoxyguanosine <=> Guanine + deoxyribose-1-phosphate in the cytosol. Deoxyguanosine:orthophosphate ribosyltransferase (EC 2.4.2.1), encoded by CP102277_1_2283.
- PRPP + Guanine => PPi + H+ + GMP in the cytosol. GMP:diphosphate 5-phospho-alpha-D-ribosyltransferase (EC 2.4.2.22), encoded by CP102277_1_1029.
- Phosphate + Guanosine <=> Ribose 1-phosphate + Guanine in the cytosol. guanosine:phosphate alpha-D-ribosyltransferase (EC 2.4.2.1), encoded by CP102277_1_2283.
- Phosphate + Inosine <=> Ribose 1-phosphate + HYXN in the cytosol. inosine:phosphate alpha-D-ribosyltransferase (EC 2.4.2.1), encoded by CP102277_1_2283.
- Phosphate + Deoxyinosine <=> HYXN + deoxyribose-1-phosphate in the cytosol. Deoxyinosine:orthophosphate ribosyltransferase (EC 2.4.2.1), encoded by CP102277_1_2283.
- Phosphate + Deoxyuridine <=> Uracil + deoxyribose-1-phosphate in the cytosol. deoxyuridine:orthophosphate 2-deoxy-D-ribosyltransferase (EC 2.4.2.1), encoded by CP102277_1_2283.
- Phosphate + Nebularine <=> Ribose 1-phosphate + Purine in the cytosol. purine-nucleoside:phosphate ribosyltransferase (EC 2.4.2.1), encoded by CP102277_1_2283.
- Phosphate + N-Ribosylnicotinamide => H+ + Ribose 1-phosphate + Nicotinamide in the cytosol. N-Ribosylnicotinamide:orthophosphate ribosyltransferase (EC 2.4.2.1), encoded by CP102277_1_2283.
- Phosphate + Nicotinate D-ribonucleoside => H+ + Ribose 1-phosphate + Niacin in the cytosol. Nicotinate D-ribonucleoside:orthophosphate ribosyltransferase (EC 2.4.2.1), encoded by CP102277_1_2283.
- Phosphate + Xanthosine => Ribose 1-phosphate + XAN in the cytosol. Xanthosine:orthophosphate ribosyltransferase (EC 2.4.2.1), encoded by CP102277_1_2283.
- PRPP + XAN => PPi + H+ + XMP in the cytosol. XMP:pyrophosphate phosphoribosyltransferase (EC 2.4.2.22), no gene assigned.